EMBL GEMs Prevotella buccalis ATCC 35310: Cell Envelope Biosynthesis
Organism: Prevotella buccalis ATCC 35310
113 reactions and 25 genes.
The model file names no subsystems; reactions are grouped by the subsystem or pathway that their identifiers have in BiGG, VMH, KEGG or MetaCyc, so a group may be only a fragment of its pathway.

- Acetoacetyl-ACP + H+ + NADPH ⇌ (3R)-3-Hydroxyacyl-[acyl-carrier protein] + NADP+ in the cytosol. 3-oxoacyl-[acyl-carrier-protein] reductase (n-C4:0) (EC 1.1.1.100), encoded by WP_004348095.1.
- (3R)-3-Hydroxyacyl-[acyl-carrier protein] → But-2-enoyl-[acyl-carrier protein] + H2O in the cytosol. 3-hydroxyacyl-[acyl-carrier-protein] dehydratase (n-C4:0) (EC 4.2.1.58), no gene assigned.
- But-2-enoyl-[acyl-carrier protein] + H+ + NADH → Butyryl-ACP (n-C4:0ACP) + NAD+ in the cytosol. Enoyl-[acyl-carrier-protein] reductase (NADH) (n-C4:0) (EC 2.3.1.-), encoded by WP_004349690.1.
- Butyryl-ACP (n-C4:0ACP) + H+ + Malonyl-[acyl-carrier protein] → 3-Oxohexanoyl-[acyl-carrier protein] + Acyl carrier protein + CO2 in the cytosol. 3-oxoacyl-[acyl-carrier-protein] synthase (n-C6:0) (EC 2.3.1.86), encoded by WP_004347839.1 or WP_004349054.1.
- 3-Oxohexanoyl-[acyl-carrier protein] + H+ + NADPH ⇌ (R)-3-Hydroxyhexanoyl-[acyl-carrier protein] + NADP+ in the cytosol. 3-oxoacyl-[acyl-carrier-protein] reductase (n-C6:0) (EC 2.3.1.86), encoded by WP_004348095.1.
- (R)-3-Hydroxyhexanoyl-[acyl-carrier protein] → H2O + Trans-Hex-2-enoyl-[acyl-carrier protein] in the cytosol. 3-hydroxyacyl-[acyl-carrier-protein] dehydratase (n-C6:0) (EC 4.2.1.59), no gene assigned.
- H+ + NADH + Trans-Hex-2-enoyl-[acyl-carrier protein] → Hexanoyl-ACP (n-C6:0ACP) + NAD+ in the cytosol. Enoyl-[acyl-carrier-protein] reductase (NADH) (n-C6:0) (EC 2.3.1.-), encoded by WP_004349690.1.
- H+ + Hexanoyl-ACP (n-C6:0ACP) + Malonyl-[acyl-carrier protein] → 3-Oxooctanoyl-[acyl-carrier protein] + Acyl carrier protein + CO2 in the cytosol. 3-oxoacyl-[acyl-carrier-protein] synthase (n-C8:0) (EC 2.3.1.86), encoded by WP_004347839.1 or WP_004349054.1.
- 3-Oxooctanoyl-[acyl-carrier protein] + H+ + NADPH ⇌ (R)-3-Hydroxyoctanoyl-[acyl-carrier protein] + NADP+ in the cytosol. 3-oxoacyl-[acyl-carrier-protein] reductase (n-C8:0) (EC 2.3.1.86), encoded by WP_004348095.1.
- (R)-3-Hydroxyoctanoyl-[acyl-carrier protein] → H2O + Trans-Oct-2-enoyl-[acyl-carrier protein] in the cytosol. 3-hydroxyacyl-[acyl-carrier-protein] dehydratase (n-C8:0) (EC 4.2.1.59), no gene assigned.
- H+ + NADH + Trans-Oct-2-enoyl-[acyl-carrier protein] → NAD+ + Octanoyl-ACP (n-C8:0ACP) in the cytosol. Enoyl-[acyl-carrier-protein] reductase (NADH) (n-C8:0) (EC 2.3.1.-), encoded by WP_004349690.1.
- H+ + Malonyl-[acyl-carrier protein] + Octanoyl-ACP (n-C8:0ACP) → 3-Oxodecanoyl-[acyl-carrier protein] + Acyl carrier protein + CO2 in the cytosol. 3-oxoacyl-[acyl-carrier-protein] synthase (n-C10:0) (EC 2.3.1.86), encoded by WP_004347839.1 or WP_004349054.1.
- 3-Oxodecanoyl-[acyl-carrier protein] + H+ + NADPH ⇌ (R)-3-Hydroxydecanoyl-[acyl-carrier protein] + NADP+ in the cytosol. 3-oxoacyl-[acyl-carrier-protein] reductase (n-C10:0) (EC 2.3.1.86), encoded by WP_004348095.1.
- (R)-3-Hydroxydecanoyl-[acyl-carrier protein] → H2O + Trans-Dec-2-enoyl-[acyl-carrier protein] in the cytosol. 3-hydroxyacyl-[acyl-carrier-protein] dehydratase (n-C10:0) (EC 4.2.1.59), no gene assigned.
- H+ + NADH + Trans-Dec-2-enoyl-[acyl-carrier protein] → Decanoyl-ACP (n-C10:0ACP) + NAD+ in the cytosol. Enoyl-[acyl-carrier-protein] reductase (NADH) (n-C10:0) (EC 2.3.1.-), encoded by WP_004349690.1.
- Decanoyl-ACP (n-C10:0ACP) + H+ + Malonyl-[acyl-carrier protein] → 3-Oxododecanoyl-[acyl-carrier protein] + Acyl carrier protein + CO2 in the cytosol. 3-oxoacyl-[acyl-carrier-protein] synthase (n-C12:0) (EC 2.3.1.86), encoded by WP_004347839.1 or WP_004349054.1.
- 3-Oxododecanoyl-[acyl-carrier protein] + H+ + NADPH ⇌ (R)-3-Hydroxydodecanoyl-[acyl-carrier protein] + NADP+ in the cytosol. 3-oxoacyl-[acyl-carrier-protein] reductase (n-C12:0) (EC 2.3.1.86), encoded by WP_004348095.1.
- (R)-3-Hydroxydodecanoyl-[acyl-carrier protein] → H2O + Trans-Dodec-2-enoyl-[acyl-carrier protein] in the cytosol. 3-hydroxyacyl-[acyl-carrier-protein] dehydratase (n-C12:0) (EC 4.2.1.59), no gene assigned.
- H+ + NADH + Trans-Dodec-2-enoyl-[acyl-carrier protein] → Dodecanoyl-ACP (n-C12:0ACP) + NAD+ in the cytosol. Enoyl-[acyl-carrier-protein] reductase (NADH) (n-C12:0) (EC 2.3.1.-), encoded by WP_004349690.1.
- Dodecanoyl-ACP (n-C12:0ACP) + H+ + Malonyl-[acyl-carrier protein] → 3-Oxotetradecanoyl-[acyl-carrier protein] + Acyl carrier protein + CO2 in the cytosol. 3-oxoacyl-[acyl-carrier-protein] synthase (n-C14:0) (EC 2.3.1.86), encoded by WP_004347839.1 or WP_004349054.1.
- 3-Oxotetradecanoyl-[acyl-carrier protein] + H+ + NADPH ⇌ (R)-3-Hydroxytetradecanoyl-[acyl-carrier protein] + NADP+ in the cytosol. 3-oxoacyl-[acyl-carrier-protein] reductase (n-C14:0) (EC 2.3.1.86), encoded by WP_004348095.1.
- (R)-3-Hydroxytetradecanoyl-[acyl-carrier protein] → H2O + Trans-Tetradec-2-enoyl-[acyl-carrier protein] in the cytosol. 3-hydroxyacyl-[acyl-carrier-protein] dehydratase (n-C14:0) (EC 4.2.1.59), no gene assigned.
- H+ + NADH + Trans-Tetradec-2-enoyl-[acyl-carrier protein] → Myristoyl-ACP (n-C14:0ACP) + NAD+ in the cytosol. Enoyl-[acyl-carrier-protein] reductase (NADH) (n-C14:0) (EC 2.3.1.-), encoded by WP_004349690.1.
- H+ + Malonyl-[acyl-carrier protein] + Myristoyl-ACP (n-C14:0ACP) → 3-Oxohexadecanoyl-[acyl-carrier protein] + Acyl carrier protein + CO2 in the cytosol. 3-oxoacyl-[acyl-carrier-protein] synthase (n-C16:0) (EC 2.3.1.86), encoded by WP_004347839.1 or WP_004349054.1.
- 3-Oxohexadecanoyl-[acyl-carrier protein] + H+ + NADPH ⇌ R-3-hydroxypalmitoyl-[acyl-carrier protein] + NADP+ in the cytosol. 3-oxoacyl-[acyl-carrier-protein] reductase (n-C16:0) (EC 2.3.1.86), encoded by WP_004348095.1.
- R-3-hydroxypalmitoyl-[acyl-carrier protein] → H2O + Trans-Hexadec-2-enoyl-[acyl-carrier protein] in the cytosol. 3-hydroxyacyl-[acyl-carrier-protein] dehydratase (n-C16:0) (EC 4.2.1.59), no gene assigned.
- H+ + NADH + Trans-Hexadec-2-enoyl-[acyl-carrier protein] → NAD+ + Palmitoyl-ACP (n-C16:0ACP) in the cytosol. Enoyl-[acyl-carrier-protein] reductase (NADH) (n-C16:0) (EC 1.3.1.9), encoded by WP_004349690.1.
- H+ + Malonyl-[acyl-carrier protein] + Palmitoyl-ACP (n-C16:0ACP) → 3-Oxooctadecanoyl-[acyl-carrier protein] + Acyl carrier protein + CO2 in the cytosol. 3-oxoacyl-[acyl-carrier-protein] synthase (n-C18:0) (EC 2.3.1.41), encoded by WP_004347839.1 or WP_004349054.1.
- 3-Oxooctadecanoyl-[acyl-carrier protein] + H+ + NADPH ⇌ (R)-3-Hydroxyoctadecanoyl-[acyl-carrier protein] + NADP+ in the cytosol. 3-oxoacyl-[acyl-carrier-protein] reductase (n-C18:0) (EC 1.1.1.100), encoded by WP_004348095.1.
- (R)-3-Hydroxyoctadecanoyl-[acyl-carrier protein] → H2O + Trans-octadec-2-enoyl-[acyl-carrier protein] in the cytosol. 3-hydroxyacyl-[acyl-carrier-protein] dehydratase (n-C18:0) (EC 4.2.1.61), no gene assigned.
- H+ + NADH + Trans-octadec-2-enoyl-[acyl-carrier protein] → NAD+ + Octadecanoyl-ACP (n-C18:0ACP) in the cytosol. Enoyl-[acyl-carrier-protein] reductase (NADH) (n-C18:0) (EC 1.3.1.9), encoded by WP_004349690.1.
- H+ + NADPH + Trans-octadec-2-enoyl-[acyl-carrier protein] → NADP+ + Octadecanoyl-ACP (n-C18:0ACP) in the cytosol. Enoyl-[acyl-carrier-protein] reductase (NADPH) (n-C18:0) (EC 1.3.1.10), encoded by WP_004349690.1.
- Acyl carrier protein + ATP + Tetradecanoate (n-C14:0) → AMP + Myristoyl-ACP (n-C14:0ACP) + Diphosphate in the cytosol. Acyl-[acyl-carrier-protein] synthetase (n-C14:0) (EC 6.2.1.20), encoded by WP_004348800.1.
- Acyl carrier protein + ATP + Tetradecenoate (n-C14:1) → AMP + Diphosphate + Cis-tetradec-7-enoyl-[acyl-carrier protein] (n-C14:1) in the cytosol. Acyl-[acyl-carrier-protein] synthetase  (n-C14:1) (EC 6.2.1.20), encoded by WP_004348800.1.
- H+ + Malonyl-[acyl-carrier protein] + Cis-tetradec-7-enoyl-[acyl-carrier protein] (n-C14:1) → 3-oxo-cis-palm-9-eoyl-[acyl-carrier protein] + Acyl carrier protein + CO2 in the cytosol. 3-oxoacyl-[acyl-carrier-protein] synthase (n-C16:1) (EC 2.3.1.41), encoded by WP_004347839.1 or WP_004349054.1.
- 3-oxo-cis-palm-9-eoyl-[acyl-carrier protein] + H+ + NADPH → (R)-3-hydroxy-cis-palm-9-eoyl-[acyl-carrier protein] + NADP+ in the cytosol. 3-oxoacyl-[acyl-carrier-protein] reductase (n-C16:1) (EC 1.1.1.100), encoded by WP_004348095.1.
- (R)-3-hydroxy-cis-palm-9-eoyl-[acyl-carrier protein] → H2O + Trans-3-cis-9-palmitoleoyl-[acyl-carrier protein] in the cytosol. 3-hydroxyacyl-[acyl-carrier-protein] dehydratase (n-C16:1) (EC 4.2.1.61), no gene assigned.
- H+ + NADH + Trans-3-cis-9-palmitoleoyl-[acyl-carrier protein] → Cis-hexadec-9-enoyl-[acyl-carrier protein] (n-C16:1) + NAD+ in the cytosol. Enoyl-[acyl-carrier-protein] reductase (NADH) (n-C16:1) (EC 1.3.1.9), encoded by WP_004349690.1.
- H+ + Cis-hexadec-9-enoyl-[acyl-carrier protein] (n-C16:1) + Malonyl-[acyl-carrier protein] → 3-oxo-cis-vacc-11-enoyl-[acyl-carrier protein] + Acyl carrier protein + CO2 in the cytosol. 3-oxoacyl-[acyl-carrier-protein] synthase (n-C18:1) (EC 2.3.1.179), encoded by WP_004347839.1 or WP_004349054.1.
- 3-oxo-cis-vacc-11-enoyl-[acyl-carrier protein] + H+ + NADPH → (R)-3-hydroxy-cis-vacc-11-enoyl-[acyl-carrier protein] + NADP+ in the cytosol. 3-oxoacyl-[acyl-carrier-protein] reductase (n-C18:1) (EC 1.1.1.100), encoded by WP_004348095.1.
- (R)-3-hydroxy-cis-vacc-11-enoyl-[acyl-carrier protein] → H2O + Trans-3-cis-11-vacceoyl-[acyl-carrier protein] in the cytosol. 3-hydroxyacyl-[acyl-carrier-protein] dehydratase (n-C18:1) (EC 4.2.1.61), no gene assigned.
- H+ + NADH + Trans-3-cis-11-vacceoyl-[acyl-carrier protein] → NAD+ + Cis-octadec-11-enoyl-[acyl-carrier protein] (n-C18:1) in the cytosol. Enoyl-[acyl-carrier-protein] reductase (NADH) (n-C18:1) (EC 1.3.1.9), encoded by WP_004349690.1.
- H+ + NADPH + Trans-3-cis-11-vacceoyl-[acyl-carrier protein] → NADP+ + Cis-octadec-11-enoyl-[acyl-carrier protein] (n-C18:1) in the cytosol. Enoyl-[acyl-carrier-protein] reductase (NADPH) (n-C18:1) (EC 1.3.1.10), encoded by WP_004349690.1.
- Acyl carrier protein + ATP + Hexadecanoate (n-C16:0) → AMP + Palmitoyl-ACP (n-C16:0ACP) + Diphosphate in the cytosol. Acyl-[acyl-carrier-protein] synthetase  (n-C16:0) (EC 6.2.1.20), encoded by WP_004348800.1.
- Acyl carrier protein + ATP + Hexadecenoate (n-C16:1) → AMP + Cis-hexadec-9-enoyl-[acyl-carrier protein] (n-C16:1) + Diphosphate in the cytosol. Acyl-[acyl-carrier-protein] synthetase  (n-C16:1), encoded by WP_004348800.1.
- Acyl carrier protein + ATP + Octadecenoate (n-C18:1) → AMP + Cis-octadec-11-enoyl-[acyl-carrier protein] (n-C18:1) + Diphosphate in the cytosol. Acyl-[acyl-carrier-protein] synthetase  (n-C18:1), encoded by WP_004348800.1.
- Acyl carrier protein + ATP + Octadecanoate (n-C18:0) → AMP + Octadecanoyl-ACP (n-C18:0ACP) + Diphosphate in the cytosol. Acyl-[acyl-carrier-protein] synthetase  (n-C18:0) (EC 6.2.1.20), encoded by WP_004348800.1.
- Acyl carrier protein + ATP + Dodecanoate (n-C12:0) → AMP + Dodecanoyl-ACP (n-C12:0ACP) + Diphosphate in the cytosol. Acyl-[acyl-carrier-protein] synthetase  (n-C12:0) (EC 6.2.1.), encoded by WP_004348800.1.
- Acyl carrier protein + ATP + Decanoate (n-C10:0) → AMP + Decanoyl-ACP (n-C10:0ACP) + Diphosphate in the cytosol. Acyl-[acyl-carrier-protein] synthetase  (n-C10:0) (EC 6.2.1.20), encoded by WP_004348800.1.
- Acyl carrier protein + ATP + Octanoate (n-C8:0) → AMP + Octanoyl-ACP (n-C8:0ACP) + Diphosphate in the cytosol. Acyl-[acyl-carrier-protein] synthetase  (n-C8:0) (EC 6.2.1.), encoded by WP_004348800.1.
- H+ + NADPH + Trans-3-cis-9-palmitoleoyl-[acyl-carrier protein] → Cis-hexadec-9-enoyl-[acyl-carrier protein] (n-C16:1) + NADP+ in the cytosol. Enoyl-[acyl-carrier-protein] reductase (NADPH) (n-C16:1) (EC 1.3.1.10), encoded by WP_004349690.1.
- H+ + NADPH + Trans-Hexadec-2-enoyl-[acyl-carrier protein] → NADP+ + Palmitoyl-ACP (n-C16:0ACP) in the cytosol. Enoyl-[acyl-carrier-protein] reductase (NADPH) (n-C16:0) (EC 1.3.1.10), encoded by WP_004349690.1.
- H+ + NADPH + Trans-Tetradec-2-enoyl-[acyl-carrier protein] → Myristoyl-ACP (n-C14:0ACP) + NADP+ in the cytosol. Enoyl-[acyl-carrier-protein] reductase (NADPH) (n-C14:0) (EC 2.3.1.86), encoded by WP_004349690.1.
- H+ + NADPH + Trans-Dodec-2-enoyl-[acyl-carrier protein] → Dodecanoyl-ACP (n-C12:0ACP) + NADP+ in the cytosol. Enoyl-[acyl-carrier-protein] reductase (NADPH) (n-C12:0) (EC 2.3.1.86), encoded by WP_004349690.1.
- H+ + NADPH + Trans-Dec-2-enoyl-[acyl-carrier protein] → Decanoyl-ACP (n-C10:0ACP) + NADP+ in the cytosol. Enoyl-[acyl-carrier-protein] reductase (NADPH) (n-C10:0) (EC 2.3.1.86), encoded by WP_004349690.1.
- Trans-Dec-2-enoyl-[acyl-carrier protein] ⇌ Cis-dec-3-enoyl-[acyl-carrier protein] (n-C10:1) in the cytosol. Trans-2-decenoyl-ACP isomerase, no gene assigned.
- Cis-dec-3-enoyl-[acyl-carrier protein] (n-C10:1) + H+ + Malonyl-[acyl-carrier protein] → 3-oxo-cis-dodec-5-enoyl-[acyl-carrier protein] + Acyl carrier protein + CO2 in the cytosol. 3-oxoacyl-[acyl-carrier-protein] synthase (n-C12:1) (EC 2.3.1.41), encoded by WP_004347839.1 or WP_004349054.1.
- 3-oxo-cis-dodec-5-enoyl-[acyl-carrier protein] + H+ + NADPH → (R)-3-hydroxy-cis-dodec-5-enoyl-[acyl-carrier protein] + NADP+ in the cytosol. 3-oxoacyl-[acyl-carrier-protein] reductase (n-C12:1) (EC 1.1.1.100), encoded by WP_004348095.1.
- (R)-3-hydroxy-cis-dodec-5-enoyl-[acyl-carrier protein] → H2O + Trans-3-cis-5-dodecenoyl-[acyl-carrier protein] in the cytosol. 3-hydroxyacyl-[acyl-carrier-protein] dehydratase (n-C12:1) (EC 4.2.1.61), no gene assigned.
- H+ + NADH + Trans-3-cis-5-dodecenoyl-[acyl-carrier protein] → Cis-dodec-5-enoyl-[acyl-carrier protein] (n-C12:1) + NAD+ in the cytosol. Enoyl-[acyl-carrier-protein] reductase (NADH) (n-C12:1) (EC 1.3.1.9), encoded by WP_004349690.1.
- Cis-dodec-5-enoyl-[acyl-carrier protein] (n-C12:1) + H+ + Malonyl-[acyl-carrier protein] → 3-oxo-cis-myristol-7-eoyl-[acyl-carrier protein] + Acyl carrier protein + CO2 in the cytosol. 3-oxoacyl-[acyl-carrier-protein] synthase (n-C14:1) (EC 2.3.1.41), encoded by WP_004347839.1 or WP_004349054.1.
- 3-oxo-cis-myristol-7-eoyl-[acyl-carrier protein] + H+ + NADPH → (R)-3-hydroxy-cis-myristol-7-eoyl-[acyl-carrier protein] + NADP+ in the cytosol. 3-oxoacyl-[acyl-carrier-protein] reductase (n-C14:1) (EC 1.1.1.100), encoded by WP_004348095.1.
- (R)-3-hydroxy-cis-myristol-7-eoyl-[acyl-carrier protein] → H2O + Trans-3-cis-7-myristoleoyl-[acyl-carrier protein] in the cytosol. 3-hydroxyacyl-[acyl-carrier-protein] dehydratase (n-C14:1) (EC 4.2.1.61), no gene assigned.
- H+ + NADH + Trans-3-cis-7-myristoleoyl-[acyl-carrier protein] → NAD+ + Cis-tetradec-7-enoyl-[acyl-carrier protein] (n-C14:1) in the cytosol. Enoyl-[acyl-carrier-protein] reductase (NADH) (n-C14:1) (EC 1.3.1.9), encoded by WP_004349690.1.
- H+ + NADPH + Trans-3-cis-7-myristoleoyl-[acyl-carrier protein] → NADP+ + Cis-tetradec-7-enoyl-[acyl-carrier protein] (n-C14:1) in the cytosol. Enoyl-[acyl-carrier-protein] reductase (NADPH) (n-C14:1) (EC 1.3.1.10), encoded by WP_004349690.1.
- H+ + NADPH + Trans-3-cis-5-dodecenoyl-[acyl-carrier protein] → Cis-dodec-5-enoyl-[acyl-carrier protein] (n-C12:1) + NADP+ in the cytosol. Enoyl-[acyl-carrier-protein] reductase (NADPH) (n-C12:1) (EC 1.3.1.10), encoded by WP_004349690.1.
- H+ + NADPH + Trans-Oct-2-enoyl-[acyl-carrier protein] → NADP+ + Octanoyl-ACP (n-C8:0ACP) in the cytosol. Enoyl-[acyl-carrier-protein] reductase (NADPH) (n-C8:0) (EC 2.3.1.86), encoded by WP_004349690.1.
- H+ + NADPH + Trans-Hex-2-enoyl-[acyl-carrier protein] → Hexanoyl-ACP (n-C6:0ACP) + NADP+ in the cytosol. Enoyl-[acyl-carrier-protein] reductase (NADPH) (n-C6:0) (EC 2.3.1.86), encoded by WP_004349690.1.
- But-2-enoyl-[acyl-carrier protein] + H+ + NADPH → Butyryl-ACP (n-C4:0ACP) + NADP+ in the cytosol. Enoyl-[acyl-carrier-protein] reductase (NADPH) (n-C4:0) (EC 2.3.1.86), encoded by WP_004349690.1.
- 2 D-Alanine + ATP ⇌ ADP + D-Alanyl-D-alanine + H+ + Phosphate in the cytosol. D-alanine-D-alanine ligase (reversible) (EC 6.3.2.4), encoded by WP_004351104.1.
- D-Alanyl-D-alanine + ATP + UDP-N-acetylmuramoyl-L-alanyl-D-gamma-glutamyl-meso-2,6-diaminopimelate → ADP + H+ + Phosphate + UDP-N-acetylmuramoyl-L-alanyl-D-glutamyl-meso-2,6-diaminopimeloyl-D-alanyl-D-alanine in the cytosol. UDP-N-acetylmuramoyl-L-alanyl-D-glutamyl-meso-2,6-diaminopimeloyl-D-alanyl-D-alanine synthetase (EC 6.3.2.10), encoded by WP_004349020.1.
- Undecaprenyl phosphate + UDP-N-acetylmuramoyl-L-alanyl-D-glutamyl-meso-2,6-diaminopimeloyl-D-alanyl-D-alanine → Undecaprenyl-diphospho-N-acetylmuramoyl-L-alanyl-D-glutamyl-meso-2,6-diaminopimeloyl-D-alanyl-D-alanine + UMP in the cytosol. Phospho-N-acetylmuramoyl-pentapeptide-transferase (meso-2,6-diaminopimelate) (EC 2.7.8.13), encoded by WP_004348984.1.
- UDP-N-acetyl-D-glucosamine + Undecaprenyl-diphospho-N-acetylmuramoyl-L-alanyl-D-glutamyl-meso-2,6-diaminopimeloyl-D-alanyl-D-alanine → H+ + Undecaprenyl-diphospho-N-acetylmuramoyl-(N-acetylglucosamine)-L-ala-D-glu-meso-2,6-diaminopimeloyl-D-ala-D-ala + UDP in the cytosol. UDP-N-acetylglucosamine-N-acetylmuramyl-(pentapeptide)pyrophosphoryl-undecaprenol N-acetylglucosamine transferase (EC 2.4.1.227), encoded by WP_004348979.1.
- ATP [cytosol] + CoA [cytosol] + Decanoate (n-C10:0) [periplasm] + H+ [periplasm] → AMP [cytosol] + Decanoyl-CoA (n-C10:0CoA) [cytosol] + H+ [cytosol] + Diphosphate [cytosol]. Fatty-acid-CoA ligase (decanoate transport via vectoral Co-A coupling), encoded by WP_004348800.1.
- Decanoyl-CoA (n-C10:0CoA) + H2O → CoA + Decanoate (n-C10:0) + H+ in the cytosol. Fatty-acid-CoA thioesterase (decanoate) (EC 3.1.2.2), no gene assigned.
- ATP [cytosol] + CoA [cytosol] + Dodecanoate (n-C12:0) [periplasm] + H+ [periplasm] → AMP [cytosol] + Dodecanoyl-CoA (n-C12:0CoA) [cytosol] + H+ [cytosol] + Diphosphate [cytosol]. Fatty-acid-CoA ligase (dodecanoate transport via vectoral Co-A coupling), encoded by WP_004348800.1.
- Dodecanoyl-CoA (n-C12:0CoA) + H2O → CoA + Dodecanoate (n-C12:0) + H+ in the cytosol. Fatty-acid-CoA thioesterase (dodecanoate) (EC 3.1.2.2), no gene assigned.
- ATP [cytosol] + CoA [cytosol] + H+ [periplasm] + Tetradecanoate (n-C14:0) [periplasm] → AMP [cytosol] + H+ [cytosol] + Diphosphate [cytosol] + Tetradecanoyl-CoA (n-C14:0CoA) [cytosol]. Fatty-acid-CoA ligase (tetradecanoate transport via vectoral Co-A coupling), encoded by WP_004348800.1.
- H2O + Tetradecanoyl-CoA (n-C14:0CoA) → CoA + H+ + Tetradecanoate (n-C14:0) in the cytosol. Fatty-acid-CoA thioesterase (tetradecanoate) (EC 3.1.2.2), no gene assigned.
- ATP [cytosol] + CoA [cytosol] + H+ [periplasm] + Tetradecenoate (n-C14:1) [periplasm] → AMP [cytosol] + H+ [cytosol] + Diphosphate [cytosol] + Tetradecenoyl-CoA (n-C14:1CoA) [cytosol]. Fatty-acid-CoA ligase (tetradecenoate transport via vectoral Co-A coupling), encoded by WP_004348800.1.
- H2O + Tetradecenoyl-CoA (n-C14:1CoA) → CoA + H+ + Tetradecenoate (n-C14:1) in the cytosol. Fatty-acid-CoA thioesterase (tetradecenoate), no gene assigned.
- ATP [cytosol] + CoA [cytosol] + H+ [periplasm] + Hexadecanoate (n-C16:0) [periplasm] → AMP [cytosol] + H+ [cytosol] + Palmitoyl-CoA (n-C16:0CoA) [cytosol] + Diphosphate [cytosol]. Fatty-acid-CoA ligase (hexadecanoate transport via vectoral Co-A coupling), encoded by WP_004348800.1.
- H2O + Palmitoyl-CoA (n-C16:0CoA) → CoA + H+ + Hexadecanoate (n-C16:0) in the cytosol. Fatty-acid-CoA thioesterase (hexadecanoate) (EC 3.1.2.22), no gene assigned.
- ATP [cytosol] + CoA [cytosol] + H+ [periplasm] + Hexadecenoate (n-C16:1) [periplasm] → AMP [cytosol] + H+ [cytosol] + Hexadecenoyl-CoA (n-C16:1CoA) [cytosol] + Diphosphate [cytosol]. Fatty-acid-CoA ligase (hexadecenoate transport via vectoral Co-A coupling), encoded by WP_004348800.1.
- H2O + Hexadecenoyl-CoA (n-C16:1CoA) → CoA + H+ + Hexadecenoate (n-C16:1) in the cytosol. Fatty-acid-CoA thioesterase (hexadecenoate), no gene assigned.
- ATP [cytosol] + CoA [cytosol] + H+ [periplasm] + Octadecanoate (n-C18:0) [periplasm] → AMP [cytosol] + H+ [cytosol] + Diphosphate [cytosol] + Stearoyl-CoA (n-C18:0CoA) [cytosol]. Fatty-acid-CoA ligase (octadecanoate transport via vectoral Co-A coupling), encoded by WP_004348800.1.
- ATP [cytosol] + CoA [cytosol] + H+ [periplasm] + Octadecenoate (n-C18:1) [periplasm] → AMP [cytosol] + H+ [cytosol] + Octadecenoyl-CoA (n-C18:1CoA) [cytosol] + Diphosphate [cytosol]. Fatty-acid-CoA ligase (octadecenoate transport via vectoral Co-A coupling), encoded by WP_004348800.1.
- ATP [cytosol] + CoA [cytosol] + H+ [periplasm] + Hexanoate (n-C6:0) [periplasm] → AMP [cytosol] + H+ [cytosol] + Hexanoyl-CoA (n-C6:0CoA) [cytosol] + Diphosphate [cytosol]. Fatty-acid-CoA ligase (hexanoate transport via vectoral Co-A coupling), encoded by WP_004348800.1.
- ATP [cytosol] + CoA [cytosol] + H+ [periplasm] + Octanoate (n-C8:0) [periplasm] → AMP [cytosol] + H+ [cytosol] + Octanoyl-CoA (n-C8:0CoA) [cytosol] + Diphosphate [cytosol]. Fatty-acid-CoA ligase (octanoate transport via vectoral Co-A coupling), encoded by WP_004348800.1.
- H2O + Octanoyl-CoA (n-C8:0CoA) → CoA + H+ + Octanoate (n-C8:0) in the cytosol. Fatty-acid-CoA thioesterase (octanoate), no gene assigned.
- Acetyl-CoA + D-Glucosamine 1-phosphate → N-Acetyl-D-glucosamine 1-phosphate + CoA + H+ in the cytosol. Glucosamine-1-phosphate N-acetyltransferase (EC 2.3.1.157), encoded by WP_040562792.1.
- N-Acetyl-D-glucosamine 1-phosphate + H+ + UTP → Diphosphate + UDP-N-acetyl-D-glucosamine in the cytosol. UDP-N-acetylglucosamine diphosphorylase (EC 2.7.7.23), encoded by WP_040562792.1.
- Phosphoenolpyruvate + UDP-N-acetyl-D-glucosamine → Phosphate + UDP-N-acetyl-3-O-(1-carboxyvinyl)-D-glucosamine in the cytosol. UDP-N-acetylglucosamine 1-carboxyvinyltransferase (EC 2.5.1.7), encoded by WP_004350884.1.
- H+ + NADPH + UDP-N-acetyl-3-O-(1-carboxyvinyl)-D-glucosamine → NADP+ + UDP-N-acetylmuramate in the cytosol. UDP-N-acetylenolpyruvoylglucosamine reductase (EC 1.3.1.98), encoded by WP_004348495.1.
- L-Alanine + ATP + UDP-N-acetylmuramate → ADP + H+ + Phosphate + UDP-N-acetylmuramoyl-L-alanine in the cytosol. UDP-N-acetylmuramoyl-L-alanine synthetase (EC 6.3.2.8), encoded by WP_004348978.1.
- ATP + D-Glutamate + UDP-N-acetylmuramoyl-L-alanine → ADP + H+ + Phosphate + UDP-N-acetylmuramoyl-L-alanyl-D-glutamate in the cytosol. UDP-N-acetylmuramoyl-L-alanyl-D-glutamate synthetase (EC 6.3.2.9), encoded by WP_004348983.1.
- Meso-2,6-Diaminoheptanedioate + ATP + UDP-N-acetylmuramoyl-L-alanyl-D-glutamate → ADP + H+ + Phosphate + UDP-N-acetylmuramoyl-L-alanyl-D-gamma-glutamyl-meso-2,6-diaminopimelate in the cytosol. UDP-N-acetylmuramoyl-L-alanyl-D-glutamyl-meso-2,6-diaminopimelate synthetase (EC 6.3.2.13), encoded by WP_004348986.1.
- CTP + D-Glucose 1-phosphate + H+ ⇌ Diphosphate + CDP-glucose in the cytosol. Alpha-D-glucose cytidylyltransferase (EC 2.7.7.33), no gene assigned.
- CDP-glucose → H2O + CDP-4-dehydro-6-deoxy-D-glucose in the cytosol. CDP glucose 4 6 dehydratase (EC 4.2.1.45), no gene assigned.
- H+ + NADH + CDP-4-dehydro-6-deoxy-D-glucose → H2O + NAD+ + CDP-4-dehydro-3-6-dideoxy-D-glucose in the cytosol. CDP 4 dehydro 6 deoxyglucose reductase, no gene assigned.
- H+ + NADH + CDP-4-dehydro-3-6-dideoxy-D-glucose → NAD+ + CDP-abequose in the cytosol. CDP abequose synthase, no gene assigned.
- DTTP + D-Glucose 1-phosphate + H+ → DTDPglucose + Diphosphate in the cytosol. Glucose-1-phosphate thymidylyltransferase (EC 2.7.7.24), encoded by NQ518_RS05095 [WP_004348400_1] or WP_004350591.1.
- DTDPglucose → DTDP-4-dehydro-6-deoxy-D-glucose + H2O in the cytosol. DTDPglucose 4,6-dehydratase (EC 4.2.1.46), encoded by WP_004349584.1 or WP_004349806.1.
- DTDP-4-dehydro-6-deoxy-D-glucose → DTDP-4-dehydro-6-deoxy-L-mannose in the cytosol. DTDP-4-dehydrorhamnose 3,5-epimerase (EC 5.1.3.13), encoded by WP_004348823.1.
- DTDP-4-dehydro-6-deoxy-L-mannose + H+ + NADPH → DTDP-L-rhamnose + NADP+ in the cytosol. DTDP-4-dehydrorhamnose reductase (EC 1.1.1.133), encoded by WP_004348248.1.
- D-Glutamate ⇌ L-Glutamate in the cytosol. Glutamate racemase (EC 5.1.1.3), encoded by WP_004347623.1.
- Acetyl-CoA + Undecaprenyl diphosphate galactose-rhamnose-mannose-abequose → CoA + Undecaprenyl diphosphate galactose-rhamnose-mannose-abequose-acetyl in the cytosol. O-antigen Acetyl-Transferase, no gene assigned.
- D-Glucosamine 1-phosphate ⇌ D-Glucosamine 6-phosphate in the cytosol. Phosphoglucosamine mutase (EC 5.4.2.10), no gene assigned.
- H2O + Undecaprenyl diphosphate → H+ + Phosphate + Undecaprenyl phosphate in the cytosol. Undecaprenyl-diphosphatase, encoded by WP_004348542.1.
- H2O + Undecaprenyl diphosphate → H+ + Phosphate + Undecaprenyl phosphate in the extracellular space. Undecaprenyl-diphosphatase (periplasm), encoded by WP_004348542.1.
- H2O + 2 NAD+ + UDPglucose → 3 H+ + 2 NADH + UDP-D-glucuronate in the cytosol. UDPglucose 6-dehydrogenase (EC 1.1.1.22), encoded by WP_004349847.1.
- GDP-D-mannose + H2O → GMP + 2 H+ + D-Mannose 1-phosphate in the cytosol. GDP-mannose phyrophosphatase (EC 3.6.1.21), no gene assigned.
- GDP + H+ + D-Mannose 1-phosphate → GDP-D-mannose + Phosphate in the cytosol. Mannose-1-phosphate guanylyltransferase (GDP) (EC 2.7.7.22), encoded by WP_004347744.1.